AGORA2 Escherichia coli EC1738: Taurine and hypotaurine metabolism
Organism: Escherichia coli EC1738
3 reactions and 7 genes.

- L-cysteate(1-) + proton -> Carbon dioxide + Taurine in the cytosol. 3-Sulfoalanine Carboxy-Lyase (EC 4.1.1.15, 4.1.1.29), encoded by WP_001295380.1 or WP_000978640.1.
- L-arginine + Taurine <-> Ornithine + Taurocyamine in the cytosol. L-arginine:taurine amidinotransferase, encoded by ECEC1738_RS24000 or ECEC1738_RS25080 or ECEC1738_RS20145 or ECEC1738_RS09510.
- Water + Hypotaurine + Nicotinamide adenine dinucleotide <-> proton + Nicotinamide adenine dinucleotide - reduced + Taurine in the cytosol. Hypotaurine:NAD+ Oxidoreductase, encoded by WP_000160811.1.